SRR9274794.asm1 (Gibbons-Lab/2021_microbiome_course_data): Carbohydrates and related molecules
Organism: an organism or community that the file does not name
9 reactions and 5 genes.
The model file names no subsystems; reactions are grouped by the subsystem or pathway that their identifiers have in BiGG, VMH, KEGG or MetaCyc, so a group may be only a fragment of its pathway.

- H2O + NAD+ + Propanal => 2 H+ + NADH + Propionate (n-C3:0) in the cytosol. Aldehyde dehydrogenase  propanal  NAD, encoded by k141_76_77.
- Aminoacetaldehyde C2H5NO + H2O + NAD+ => Glycine + 2 H+ + NADH in the cytosol. Aldehyde dehydrogenase  aminoacetaldehyde  NAD, encoded by k141_76_77.
- H2O + S Methylmalonate semialdehyde + NAD+ => 2 H+ + Methylmalonate + NADH in the cytosol. Aldehyde dehydrogenase  methylmalonate semialdehyde  NAD, encoded by k141_76_77.
- H2O + Hexanal + NAD+ => 2 H+ + Hexanoate (n-C6:0) + NADH in the cytosol. Aldehyde dehydrogenase  hexanal  NAD (EC 1.2.1.3, 1.2.1.36, 1.2.1.48, 1.2.1.5), encoded by k141_76_77.
- L-Arabinose + H+ + NADPH <=> L Arabinitol + NADP+ in the cytosol. Arabinose reductase (EC 1.1.1.2, 1.1.1.21), encoded by k141_25_1.
- Alpha L Arabinan + 3 H2O => 3 L-Arabinose in the extracellular space. Alpha N arabinofuranosidase, encoded by k141_1_11.
- 2-Methylcitrate <=> Methylisocitrate in the cytosol. Methyl cis aconitase, no gene assigned.
- Dextrin + 2 H2O => 2 D-Glucose in the cytosol. Maltodextrin glucosidase  dextrin, encoded by k141_2_14.
- H+ + L-tartrate => CO2 + (R)-Glycerate in the cytosol. Tartrate decarboxylase (EC 4.1.1.73), encoded by k141_22_11.

Genes: k141_76_77, k141_25_1, k141_1_11, k141_2_14, k141_22_11